One subsystem of AGORA2 Escherichia coli KTE68, a genome-scale metabolic model of Escherichia coli KTE68, version 2.01: 20 reactions and 27 genes.

- L-aspartate + H2O + O2 → Hydrogen peroxide + Ammonium + Oxaloacetate in the cytosol. L-aspartate oxidase (EC 1.4.3.16), encoded by WP_001094406.1 or A1U9_RS07815. MetaNetX MNXR81763.
- L-aspartate + Fumarate → H+ + Iminoaspartate + Succinate in the cytosol. L-aspartate oxidase (EC 1.4.3.16), no gene assigned.
- Dihydroxyacetone phosphate + Iminoaspartate → 2 H2O + phosphate + quinolinate(2-) in the cytosol. quinolinate synthase (EC 4.1.99.-), encoded by 1182675.3.610.peg. MetaNetX MNXR84092.
- 2 H+ + 5-Phospho-alpha-D-ribose 1-diphosphate + quinolinate(2-) → CO2 + Nicotinate D-ribonucleotide + Diphosphate in the cytosol. Nicotinate-Nucleotide Diphosphorylase (Carboxylating) (EC 2.4.2.19), encoded by 1182675.3.5366.peg. Rhea 12736; KEGG R03348; MetaNetX MNXR101980.
- ATP + H+ + Nicotinate D-ribonucleotide → Deamino-NAD+ + Diphosphate in the cytosol. Nicotinate-Nucleotide Adenylyltransferase (EC 2.7.7.1, 2.7.7.18), encoded by 1182675.3.505_4.peg. Rhea 22863; KEGG R03005; MetaNetX MNXR101978.
- ATP + Deamino-NAD+ + Ammonium → AMP + H+ + NAD+ + Diphosphate in the cytosol. NAD synthase (nh3) (EC 6.3.1.5, 6.3.5.1), encoded by 1182675.3.2004.peg. Rhea 21191; KEGG R00189; MetaNetX MNXR101897.
- ATP + Deamino-NAD+ + L-glutamine + H2O → AMP + L-glutamate + H+ + NAD+ + Diphosphate in the cytosol. NAD Synthase (Glutamine-Hydrolysing) (EC 6.3.5.1), encoded by WP_000970165.1. Rhea 24387; KEGG R00257; MetaNetX MNXR97678.
- 5,6-Dimethylbenzimidazole + Nicotinate D-ribonucleotide → N1-(5-Phospho-alpha-D-ribosyl)-5,6-dimethylbenzimidazole + H+ + Nicotinate in the cytosol. Nicotinate-nucleotide dimethylbenzimidazole phosphoribosyltransferase (EC 2.4.2.21), encoded by WP_001193776.1 or A1U9_RS10850. MetaNetX MNXR3837.
- H+ + Nicotinate + 5-Phospho-alpha-D-ribose 1-diphosphate → Nicotinate D-ribonucleotide + Diphosphate in the cytosol. NAPRTase (EC 2.4.2.11), encoded by A1U9_RS21710 or WP_001305916.1. MetaNetX MNXR101910.
- H2O + Nicotinate D-ribonucleotide → Nicotinate D-ribonucleoside + phosphate in the cytosol. Nicotinate D-Ribonucleotide Phosphohydrolase (EC 3.1.3.-, 3.1.3.5), encoded by A1U9_RS24430 or A1U9_RS00310. Rhea 30938; KEGG R03346; MetaNetX MNXR102027.
- H+ + Nicotinate + alpha-D-Ribose 1-phosphate ⇌ Nicotinate D-ribonucleoside + phosphate in the cytosol. nucleotide phosphatase (EC 2.4.2.1), encoded by A1U9_RS18055 or WP_000224877.1. MetaNetX MNXR3856.
- L-aspartate + O2 → Hydrogen peroxide + H+ + Iminoaspartate in the cytosol. L-aspartate oxidase (EC 1.4.3.16), encoded by 1182675.3.2997.peg. MetaNetX MNXR81767.
- ATP + NAD+ → ADP + H+ + NADP+ in the cytosol. NAD Kinase (EC 2.7.1.23), encoded by A1U9_RS07630. Rhea 18632; KEGG R00104; MetaNetX MNXR101882.
- dTTP + NAD+ → dTDP + H+ + NADP+ in the cytosol. NAD kinase (dTTP) (EC 2.7.1.23), encoded by A1U9_RS07630. MetaNetX MNXR94325.
- H2O + NADP+ → NAD+ + phosphate in the cytosol. NADP phosphatase (EC 3.1.3.-, 3.1.3.1, 3.1.3.2), encoded by WP_001309561.1.
- ATP + H+ + NMN → NAD+ + Diphosphate in the cytosol. nicotinamide-nucleotide adenylyltransferase (EC 2.7.7.1, 2.7.7.18), encoded by A1U9_RS18025 or A1U9_RS23430. Rhea 21363; KEGG R00137; MetaNetX MNXR95841.
- ADP + H+ + NMN → ATP + N-Ribosylnicotinamide in the cytosol. NMN phosphatase (EC 3.1.3.2), encoded by A1U9_RS18025 or A1U9_RS17830. MetaNetX MNXR4644.
- phosphate + N-Ribosylnicotinamide ⇌ H+ + Nicotinamide + alpha-D-Ribose 1-phosphate in the cytosol. Purine-Nucleoside Phosphorylase (EC 2.4.2.-, 2.4.2.1), encoded by A1U9_RS18055 or WP_000224877.1. KEGG R02294; MetaNetX MNXR103048.
- H2O + Nicotinamide → Nicotinate + Ammonium in the cytosol. nicotinamidase (EC 3.5.1.19), encoded by A1U9_RS12400. MetaNetX MNXR83458.
- NAD+ + NADPH ⇌ NADH + NADP+ in the cytosol. NAD(P) transhydrogenase (B-specific) (EC 1.6.1.1), encoded by (A1U9_RS00205 or WP_001120810.1) or A1U9_RS13220 or (A1U9_RS13225 or WP_000014036.1). MetaNetX MNXR3771.

Subsystem: NAD metabolism